Citric Acid Cycle in Clostridium botulinum A str Hall
Subsystem of EMBL GEMs Clostridium botulinum A str Hall, a genome-scale metabolic model of Clostridium botulinum A str Hall. It holds 8 reactions and 6 genes.
The model file names no subsystems; reactions are grouped by the subsystem or pathway that their identifiers have in BiGG, VMH, KEGG or MetaCyc, so a group may be only a fragment of its pathway.

1. Oxoglutarate dehydrogenase (dihydrolipoamide S-succinyltransferase) (AKGDb), EC 2.3.1.61
   CoA + S Succinyldihydrolipoamide => Succinyl-CoA + Dihydrolipoamide  (cytosol)
   Genes: YP_001387516.1

2. Fumarase (FUM), EC 4.2.1.2
   Fumarate + H2O <=> L-Malate  (cytosol)
   Genes: YP_001389163.1 and YP_001389164.1

3. Malate dehydrogenase (MDH), EC 1.1.1.37
   L-Malate + NAD+ <=> H+ + NADH + Oxaloacetate  (cytosol)
   Genes: YP_001387415.1

4. Citrate synthase (CS), EC 2.3.3.3
   Acetyl-CoA + H2O + Oxaloacetate => Citrate + CoA + H+  (cytosol)
   Genes: YP_001386368.1

5. ATP-Citrate lyase (ACITL), EC 4.1.3.6
   ATP + Citrate + CoA => Acetyl-CoA + ADP + Oxaloacetate + Phosphate  (cytosol)

6. Aconitase (ACONT), EC 4.2.1.3
   Citrate <=> Isocitrate  (cytosol)
   Genes: YP_001386369.1

7. Aconitase (half-reaction B, Isocitrate hydro-lyase) (ACONTb), EC 4.2.1.3
   Cis-Aconitate + H2O <=> Isocitrate  (cytosol)
   Genes: YP_001386369.1

8. Aconitase (half-reaction A, Citrate hydro-lyase) (ACONTa), EC 4.2.1.3
   Citrate <=> Cis-Aconitate + H2O  (cytosol)
   Genes: YP_001386369.1